oleate biosynthesis IV (anaerobic) in an organism or community that the file does not name
Subsystem of 2775506928_genes (wtscott31/megasphaera-mjr8396c-gem), a genome-scale metabolic model of an organism or community that the file does not name. It holds 60 reactions and 6 genes.

- H+ + NADH + But-2-enoyl-[acyl-carrier protein] → NAD + Butyryl-ACP in the cytosol. Butyryl-[acyl-carrier protein]:malonyl-CoA C-acyltransferase(decarboxylating, oxoacyl- and enoyl-reducing) (EC 2.3.1.85, 2.3.1.86), encoded by 2776381232 or 2776381414 or 2776381761 or 2776381762.
- H+ + Butyryl-ACP + Malonyl-acyl-carrierprotein- → CO2 + 3-Oxohexanoyl-[acp] + ACP in the cytosol. butyryl-[acyl-carrier protein]:malonyl-[acyl-carrier-protein] C-acyltransferase (decarboxylating) (EC 2.3.1.179, 2.3.1.41), encoded by 2776381232 or 2776381414 or 2776381757 or 2776381760 or 2776381761 or 2776381762.
- NADP + D-3-Hydroxyhexanoyl-[acp] ⇌ H+ + NADPH + 3-Oxohexanoyl-[acp] in the cytosol. (3R)-3-Hydroxyhexanoyl-[acyl-carrier-protein]:NADP+ oxidoreductase (EC 2.3.1.85, 2.3.1.86), encoded by 2776381232 or 2776381414 or 2776381760 or 2776381761 or 2776381762.
- H+ + NADH + (2E)-Dodecenoyl-[acp] → NAD + Dodecanoyl-ACP in the cytosol. Dodecanoyl-[acyl-carrier protein]:malonyl-CoA C-acyltransferase(decarboxylating, oxoacyl- and enoyl-reducing) (EC 2.3.1.85, 2.3.1.86), encoded by 2776381232 or 2776381414 or 2776381761 or 2776381762.
- H+ + Dodecanoyl-ACP + Malonyl-acyl-carrierprotein- → CO2 + 3-oxotetradecanoyl-acp + ACP in the cytosol. dodecanoyl-[acyl-carrier-protein]:malonyl-[acyl-carrier-protein] C-acyltransferase (decarboxylating) (EC 2.3.1.179, 2.3.1.41), encoded by 2776381232 or 2776381414 or 2776381757 or 2776381760 or 2776381761 or 2776381762.
- NADP + HMA ⇌ H+ + NADPH + 3-oxotetradecanoyl-acp in the cytosol. (3R)-3-Hydroxytetradecanoyl-[acyl-carrier-protein]:NADP+ oxidoreductase (EC 2.3.1.85, 2.3.1.86), encoded by 2776381232 or 2776381414 or 2776381760 or 2776381761 or 2776381762.
- D-3-Hydroxyhexanoyl-[acp] ⇌ H2O + (2E)-Hexenoyl-[acp] in the cytosol. (3R)-3-Hydroxybutanoyl-[acyl-carrier-protein] hydro-lyase (EC 2.3.1.85, 2.3.1.86), encoded by 2776381232 or 2776381414 or 2776381760 or 2776381761 or 2776381762.
- H+ + NADH + (2E)-Hexenoyl-[acp] → NAD + Hexanoyl-ACP in the cytosol. Hexanoyl-[acyl-carrier protein]:malonyl-CoA C-acyltransferase(decarboxylating, oxoacyl- and enoyl-reducing) (EC 2.3.1.85, 2.3.1.86), encoded by 2776381232 or 2776381414 or 2776381761 or 2776381762.
- H+ + Hexanoyl-ACP + Malonyl-acyl-carrierprotein- → CO2 + 3-oxooctanoyl-acp + ACP in the cytosol. hexanoyl-[acyl-carrier protein]:malonyl-[acyl-carrier-protein] C-acyltransferase (decarboxylating) (EC 2.3.1.179, 2.3.1.41), encoded by 2776381232 or 2776381414 or 2776381757 or 2776381760 or 2776381761 or 2776381762.
- NADP + (R)-3-Hydroxyoctanoyl-[acyl-carrier protein] ⇌ H+ + NADPH + 3-oxooctanoyl-acp in the cytosol. (3R)-3-Hydroxyoctanoyl-[acyl-carrier-protein]:NADP+ oxidoreductase (EC 2.3.1.85, 2.3.1.86), encoded by 2776381232 or 2776381414 or 2776381760 or 2776381761 or 2776381762.
- R-3-hydroxypalmitoyl-acyl-carrierprotein- ⇌ H2O + (2E)-Hexadecenoyl-[acp] in the cytosol. (3R)-3-Hydroxypalmitoyl-[acyl-carrier-protein] hydro-lyase (EC 2.3.1.85, 2.3.1.86), encoded by 2776381232 or 2776381414 or 2776381760 or 2776381761 or 2776381762.
- H+ + NADH + (2E)-Hexadecenoyl-[acp] → NAD + hexadecanoyl-acp in the cytosol. Hexadecanoyl-[acyl-carrier protein]:malonyl-CoA C-acyltransferase(decarboxylating, oxoacyl- and enoyl-reducing) (EC 2.3.1.85, 2.3.1.86), encoded by 2776381232 or 2776381414 or 2776381761 or 2776381762.
- (R)-3-Hydroxyoctanoyl-[acyl-carrier protein] → H2O + (2E)-Octenoyl-[acp] in the cytosol. (3R)-3-Hydroxybutanoyl-[acyl-carrier-protein] hydro-lyase (EC 2.3.1.85, 2.3.1.86), encoded by 2776381232 or 2776381414 or 2776381760 or 2776381761 or 2776381762.
- H+ + NADH + (2E)-Octenoyl-[acp] → NAD + Octanoyl-ACP in the cytosol. Octanoyl-[acyl-carrier protein]:malonyl-CoA C-acyltransferase(decarboxylating, oxoacyl- and enoyl-reducing) (EC 2.3.1.85, 2.3.1.86), encoded by 2776381232 or 2776381414 or 2776381761 or 2776381762.
- H+ + Octanoyl-ACP + Malonyl-acyl-carrierprotein- → CO2 + 3-oxodecanoyl-acp + ACP in the cytosol. Octanoyl-[acyl-carrier protein]:malonyl-[acyl-carrier-protein] C-acyltransferase (decarboxylating) (EC 2.3.1.179, 2.3.1.41), encoded by 2776381232 or 2776381414 or 2776381757 or 2776381760 or 2776381761 or 2776381762.
- H+ + NADPH + 3-oxodecanoyl-acp → NADP + (R)-3-Hydroxydecanoyl-[acyl-carrier protein] in the cytosol. (3R)-3-Hydroxydecanoyl-[acyl-carrier-protein]:NADP+ oxidoreductase (EC 2.3.1.85, 2.3.1.86), encoded by 2776381232 or 2776381414 or 2776381760 or 2776381761 or 2776381762.
- (R)-3-Hydroxydecanoyl-[acyl-carrier protein] ⇌ H2O + (2E)-Decenoyl-[acp] in the cytosol. (3R)-3-Hydroxybutanoyl-[acyl-carrier-protein] hydro-lyase (EC 2.3.1.85, 2.3.1.86), encoded by 2776381232 or 2776381414 or 2776381760 or 2776381761 or 2776381762.
- H+ + NADH + (2E)-Decenoyl-[acp] → NAD + Decanoyl-ACP in the cytosol. Decanoyl-[acyl-carrier protein]:malonyl-CoA C-acyltransferase(decarboxylating, oxoacyl- and enoyl-reducing) (EC 2.3.1.85, 2.3.1.86), encoded by 2776381232 or 2776381414 or 2776381761 or 2776381762.
- H+ + Decanoyl-ACP + Malonyl-acyl-carrierprotein- → CO2 + 3-oxododecanoyl-acp + ACP in the cytosol. Decanoyl-[acyl-carrier protein]:malonyl-[acyl-carrier-protein] C-acyltransferase (decarboxylating) (EC 2.3.1.179, 2.3.1.41), encoded by 2776381232 or 2776381414 or 2776381757 or 2776381760 or 2776381761 or 2776381762.
- NADP + D-3-Hydroxydodecanoyl-[acp] ⇌ H+ + NADPH + 3-oxododecanoyl-acp in the cytosol. (3R)-3-Hydroxydodecanoyl-[acyl-carrier-protein]:NADP+ oxidoreductase (EC 2.3.1.85, 2.3.1.86), encoded by 2776381232 or 2776381414 or 2776381760 or 2776381761 or 2776381762.
- HMA ⇌ H2O + (2E)-Tetradecenoyl-[acp] in the cytosol. (3R)-3-Hydroxypalmitoyl-[acyl-carrier-protein] hydro-lyase (EC 2.3.1.85, 2.3.1.86), encoded by 2776381232 or 2776381414 or 2776381760 or 2776381761 or 2776381762.
- H+ + NADH + (2E)-Tetradecenoyl-[acp] → NAD + Myristoyl-ACP in the cytosol. Tetradecanoyl-[acyl-carrier protein]:malonyl-CoA C-acyltransferase(decarboxylating, oxoacyl- and enoyl-reducing) (EC 2.3.1.85, 2.3.1.86), encoded by 2776381232 or 2776381414 or 2776381761 or 2776381762.
- H+ + Myristoyl-ACP + Malonyl-acyl-carrierprotein- → CO2 + 3-oxohexadecanoyl-acp + ACP in the cytosol. Tetradecanoyl-[acyl-carrier protein]:malonyl-[acyl-carrier-protein] C-acyltransferase (decarboxylating) (EC 2.3.1.179, 2.3.1.41), encoded by 2776381232 or 2776381414 or 2776381757 or 2776381760 or 2776381761 or 2776381762.
- NADP + R-3-hydroxypalmitoyl-acyl-carrierprotein- ⇌ H+ + NADPH + 3-oxohexadecanoyl-acp in the cytosol. (3R)-3-Hydroxypalmitoyl-[acyl-carrier-protein]:NADP+ oxidoreductase (EC 2.3.1.85, 2.3.1.86), encoded by 2776381232 or 2776381414 or 2776381760 or 2776381761 or 2776381762.
- NADP + (R)-3-Hydroxybutanoyl-[acyl-carrier protein] ⇌ H+ + NADPH + Acetoacetyl-ACP in the cytosol. (3R)-3-Hydroxybutanoyl-[acyl-carrier protein]:NADP+ oxidoreductase (EC 2.3.1.85, 2.3.1.86), encoded by 2776381232 or 2776381414 or 2776381760 or 2776381761 or 2776381762.
- H+ + Malonyl-acyl-carrierprotein- + Acetyl-ACP → CO2 + Acetoacetyl-ACP + ACP in the cytosol. Acyl-[acyl-carrier-protein]:malonyl-[acyl-carrier-protein] C-acyltransferase (decarboxylating) (EC 2.3.1.179, 2.3.1.41), encoded by 2776381232 or 2776381414 or 2776381757 or 2776381760 or 2776381761 or 2776381762.
- H+ + NADPH + 4-methyl-3-oxo-hexanoyl-ACP ⇌ NADP + 4-methyl-3-hydroxy-hexanoyl-ACP in the cytosol. 4-methyl-3-oxo-hexanoyl-ACP:NADP+ oxidoreductase (EC 1.1.1.100), encoded by 2776381760.
- H+ + NADPH + 6-methyl-3-oxo-octanoyl-ACP ⇌ NADP + 6-methyl-3-hydroxy-octanoyl-ACP in the cytosol. 6-methyl-3-oxo-octanoyl-ACP:NADP+ oxidoreductase (EC 1.1.1.100), encoded by 2776381760.
- H+ + NADPH + 8-methyl-3-oxo-decanoyl-ACP ⇌ NADP + 8-methyl-3-hydroxy-decanoyl-ACP in the cytosol. 8-methyl-3-oxo-decanoyl-ACP:NADP+ oxidoreductase (EC 1.1.1.100), encoded by 2776381760.
- H+ + NADPH + 10-methyl-3-oxo-dodecanoyl-ACP ⇌ NADP + 10-methyl-3-hydroxy-dodecanoyl-ACP in the cytosol. 10-methyl-3-oxo-dodecanoyl-ACP:NADP+ oxidoreductase (EC 1.1.1.100), encoded by 2776381760.
- H+ + NADPH + 12-methyl-3-oxo-tetra-decanoyl-ACP ⇌ NADP + 12-methyl-3-hydroxy-tetra-decanoyl-ACP in the cytosol. 12-methyl-3-oxo-tetra-decanoyl-ACP:NADP+ oxidoreductase (EC 1.1.1.100), encoded by 2776381760.
- H+ + NADPH + 14-methyl-3-oxo-hexa-decanoyl-ACP ⇌ NADP + 14-methyl-3-hydroxy-hexa-decanoyl-ACP in the cytosol. 14-methyl-3-oxo-hexa-decanoyl-ACP:NADP+ oxidoreductase (EC 1.1.1.100), encoded by 2776381760.
- H+ + NADPH + 5-methyl-3-oxo-hexanoyl-ACP ⇌ NADP + 5-methyl-3-hydroxy-hexanoyl-ACP in the cytosol. 5-methyl-3-oxo-hexanoyl-ACP:NADP+ oxidoreductase (EC 1.1.1.100), encoded by 2776381760.
- H+ + NADPH + 7-methyl-3-oxo-octanoyl-ACP ⇌ NADP + 7-methyl-3-hydroxy-octanoyl-ACP in the cytosol. 7-methyl-3-oxo-octanoyl-ACP:NADP+ oxidoreductase (EC 1.1.1.100), encoded by 2776381760.
- H+ + NADPH + 9-methyl-3-oxo-decanoyl-ACP ⇌ NADP + 9-methyl-3-hydroxy-decanoyl-ACP in the cytosol. 9-methyl-3-oxo-decanoyl-ACP:NADP+ oxidoreductase (EC 1.1.1.100), encoded by 2776381760.
- H+ + NADPH + 11-methyl-3-oxo-dodecanoyl-ACP ⇌ NADP + 11-methyl-3-hydroxy-dodecanoyl-ACP in the cytosol. 11-methyl-3-oxo-dodecanoyl-ACP:NADP+ oxidoreductase (EC 1.1.1.100), encoded by 2776381760.
- H+ + NADPH + 13-methyl-3-oxo-tetra-decanoyl-ACP ⇌ NADP + 13-methyl-3-hydroxy-tetra-decanoyl-ACP in the cytosol. 13-methyl-3-oxo-tetra-decanoyl-ACP:NADP+ oxidoreductase (EC 1.1.1.100), encoded by 2776381760.
- H+ + NADPH + 15-methyl-3-oxo-hexa-decanoyl-ACP ⇌ NADP + 15-methyl-3-hydroxy-hexa-decanoyl-ACP in the cytosol. 15-methyl-3-oxo-hexa-decanoyl-ACP:NADP+ oxidoreductase (EC 1.1.1.100), encoded by 2776381760.
- H+ + NADPH + 4-methyl-3-oxo-pentanoyl-ACP ⇌ NADP + 4-methyl-3-hydroxy-pentanoyl-ACP in the cytosol. 4-methyl-3-oxo-pentanoyl-ACP:NADP+ oxidoreductase (EC 1.1.1.100), encoded by 2776381760.
- H+ + NADPH + 6-methyl-3-oxo-heptanoyl-ACP ⇌ NADP + 6-methyl-3-hydroxy-heptanoyl-ACP in the cytosol. 6-methyl-3-oxo-heptanoyl-ACP:NADP+ oxidoreductase (EC 1.1.1.100), encoded by 2776381760.
- H+ + NADPH + 8-methyl-3-oxo-nonanoyl-ACP ⇌ NADP + 8-methyl-3-hydroxy-nonanoyl-ACP in the cytosol. 8-methyl-3-oxo-nonanoyl-ACP:NADP+ oxidoreductase (EC 1.1.1.100), encoded by 2776381760.
- H+ + NADPH + 10-methyl-3-oxo-undecanoyl-ACP ⇌ NADP + 10-methyl-3-hydroxy-undecanoyl-ACP in the cytosol. 10-methyl-3-oxo-undecanoyl-ACP:NADP+ oxidoreductase (EC 1.1.1.100), encoded by 2776381760.
- H+ + NADPH + 12-methyl-3-oxo-tridecanoyl-ACP ⇌ NADP + 12-methyl-3-hydroxy-tridecanoyl-ACP in the cytosol. 12-methyl-3-oxo-tridecanoyl-ACP:NADP+ oxidoreductase (EC 1.1.1.100), encoded by 2776381760.
- H+ + NADPH + 14-methyl-3-oxo-pentadecanoyl-ACP ⇌ NADP + 14-methyl-3-hydroxy-pentadecanoyl-ACP in the cytosol. 14-methyl-3-oxo-pentadecanoyl-ACP:NADP+ oxidoreductase (EC 1.1.1.100), encoded by 2776381760.
- H+ + NADPH + 3-Oxooctodecanoyl-ACP ⇌ NADP + 3-Hydroxyoctodecanoyl-ACP in the cytosol. 3-Hydroxyoctodecanoyl-ACP:NADP+ oxidoreductase (EC 1.1.1.100), encoded by 2776381760.
- H+ + Malonyl-acyl-carrierprotein- + cis-dec-3-enoyl-[acyl-carrier protein] → CO2 + ACP + 3-oxo-cis-dodec-5-enoyl-[acyl-carrier protein] in the cytosol. 3-oxoacyl-[acyl-carrier-protein] synthase (n-C12:1) (EC 2.3.1.179, 2.3.1.41), encoded by 2776381757.
- H+ + NADPH + 3-oxo-cis-dodec-5-enoyl-[acyl-carrier protein] ⇌ NADP + (R)-3-hydroxy-cis-dodec-5-enoyl-[acyl-carrier protein] in the cytosol. 3-oxoacyl-[acyl-carrier-protein] reductase (n-C12:1) (EC 1.1.1.100), encoded by 2776381760.
- H+ + Malonyl-acyl-carrierprotein- + cis-dodec-5-enoyl-[acyl-carrier protein] → CO2 + ACP + 3-oxo-cis-myristol-7-eoyl-[acyl-carrier protein] in the cytosol. 3-oxoacyl-[acyl-carrier-protein] synthase (n-C14:1) (EC 2.3.1.179, 2.3.1.41), encoded by 2776381757.
- H+ + NADPH + 3-oxo-cis-myristol-7-eoyl-[acyl-carrier protein] ⇌ NADP + (R)-3-hydroxy-cis-myristol-7-eoyl-[acyl-carrier protein] in the cytosol. 3-oxoacyl-[acyl-carrier-protein] reductase (n-C14:1) (EC 1.1.1.100), encoded by 2776381760.
- H+ + Malonyl-acyl-carrierprotein- + Tetradecenoyl-ACP → CO2 + ACP + 3-oxo-cis-palm-9-eoyl-[acyl-carrier protein] in the cytosol. 3-oxoacyl-[acyl-carrier-protein] synthase (n-C16:1) (EC 2.3.1.179, 2.3.1.41), encoded by 2776381757.
- H+ + NADPH + 3-oxo-cis-palm-9-eoyl-[acyl-carrier protein] ⇌ NADP + (R)-3-hydroxy-cis-palm-9-eoyl-[acyl-carrier protein] in the cytosol. 3-oxoacyl-[acyl-carrier-protein] reductase (n-C16:1) (EC 1.1.1.100), encoded by 2776381760.
- H+ + Malonyl-acyl-carrierprotein- + Palmitoyl-ACP → CO2 + ACP + 3-Oxooctadecanoyl-[acyl-carrier protein] in the cytosol. 3-oxoacyl-[acyl-carrier-protein] synthase (n-C18:0) (EC 2.3.1.179, 2.3.1.41), encoded by 2776381757.
- H+ + NADPH + 3-Oxooctadecanoyl-[acyl-carrier protein] ⇌ NADP + R-3-Hydroxyoctadecanoyl-acyl-carrierprotein- in the cytosol. 3-oxoacyl-[acyl-carrier-protein] reductase (n-C18:0) (EC 1.1.1.100), encoded by 2776381760.
- H+ + Malonyl-acyl-carrierprotein- + Hexadecenoyl-ACP → CO2 + ACP + 3-oxo-cis-vacc-11-enoyl-[acyl-carrier protein] in the cytosol. 3-oxoacyl-[acyl-carrier-protein] synthase (n-C18:1) (EC 2.3.1.179, 2.3.1.41), encoded by 2776381757.
- H+ + NADPH + 3-oxo-cis-vacc-11-enoyl-[acyl-carrier protein] ⇌ NADP + (R)-3-hydroxy-cis-vacc-11-enoyl-[acyl-carrier protein] in the cytosol. 3-oxoacyl-[acyl-carrier-protein] reductase (n-C18:1) (EC 1.1.1.100), encoded by 2776381760.
- 12 H+ + 8 NADPH + 4 Malonyl-acyl-carrierprotein- + Iso-C6:0 ACP → 4 H2O + 4 CO2 + 8 NADP + 4 ACP + Iso-C14:0 ACP in the cytosol. b-ketoacyl synthetase (Iso-C14:0) (EC 2.3.1.179, 2.3.1.41), encoded by 2776381757.
- 12 H+ + 8 NADPH + 4 Malonyl-acyl-carrierprotein- + Iso-C7:0 ACP → 4 H2O + 4 CO2 + 8 NADP + 4 ACP + iso-C15:0 ACP in the cytosol. b-ketoacyl synthetase (Iso-C15:0) (EC 2.3.1.179, 2.3.1.41), encoded by 2776381757.
- 15 H+ + 10 NADPH + 5 Malonyl-acyl-carrierprotein- + Fatty Acid (n-C5:0 ACP) → 5 H2O + 5 CO2 + 10 NADP + 5 ACP + pentadecanoyl-ACP (n-C15:0ACP) in the cytosol. b-ketoacyl synthetase (C15:0) (EC 2.3.1.179, 2.3.1.41), encoded by 2776381757.
- 15 H+ + 10 NADPH + 5 Malonyl-acyl-carrierprotein- + Iso-C6:0 ACP → 5 H2O + 5 CO2 + 10 NADP + 5 ACP + Iso-C16:0 ACP in the cytosol. b-ketoacyl synthetase (Iso-C16:0) (EC 2.3.1.179, 2.3.1.41), encoded by 2776381757.
- 18 H+ + 12 NADPH + 6 Malonyl-acyl-carrierprotein- + Fatty Acid (n-C5:0 ACP) → 6 H2O + 6 CO2 + 12 NADP + 6 ACP + heptadecanoyl-ACP (n-C17:0ACP) in the cytosol. b-ketoacyl synthetase (C17:0) (EC 2.3.1.179, 2.3.1.41), encoded by 2776381757.

Genes: 2776381232, 2776381414, 2776381761, 2776381762, 2776381760, 2776381757